One subsystem of Lactobacillus acetotolerans strain UBA4970 (Tjmoutinho/Lactobacillus), a genome-scale metabolic model of Lactobacillus acetotolerans: 12 reactions and 14 genes.
The model file names no subsystems; reactions are grouped by the subsystem or pathway that their identifiers have in BiGG, VMH, KEGG or MetaCyc, so a group may be only a fragment of its pathway.

1. ATP:D-ribose 5-phosphotransferase, EC 2.7.1.15
   ATP + D-Ribose <-> ADP + H+ + ribose-5-phosphate  (cytosol)
   Genes: 1600_._13_._peg_._717

2. ATP:D-ribose-5-phosphate diphosphotransferase, EC 2.7.6.1
   ATP + ribose-5-phosphate <-> AMP + H+ + PRPP  (cytosol)
   Genes: 1600_._13_._peg_._1375 or 1600_._13_._peg_._526

3. D-Ribose 1,5-phosphomutase, EC 5.4.2.2, 5.4.2.7
   Ribose 1-phosphate <-> ribose-5-phosphate  (cytosol)
   Genes: 1600_._13_._peg_._569

4. ATP:2-dehydro-3-deoxy-D-gluconate 6-phosphotransferase, EC 2.7.1.178, 2.7.1.45
   ATP + 2-keto-3-deoxygluconate <-> ADP + H+ + 2-Keto-3-deoxy-6-phosphogluconate  (cytosol)
   Genes: 1600_._13_._peg_._3 or 1600_._13_._peg_._560

5. D-Ribulose-5-phosphate 3-epimerase, EC 5.1.3.1
   D-Ribulose5-phosphate <-> D-Xylulose5-phosphate  (cytosol)
   Genes: (1600_._13_._peg_._763 or 1600_._13_._peg_._799) or 1600_._13_._peg_._933

6. D-Xylulose 5-phosphate D-glyceraldehyde-3-phosphate-lyase (adding phosphate; acetyl-phosphate-forming), EC 4.1.2.22, 4.1.2.9
   Phosphate + D-Xylulose5-phosphate -> H2O + Glyceraldehyde3-phosphate + Acetylphosphate  (cytosol)
   Genes: 1600_._13_._peg_._701

7. 2-deoxy-D-ribose-5-phosphate acetaldehyde-lyase (D-glyceraldehyde-3-phosphate-forming), EC 4.1.2.4
   deoxyribose-5-phosphate <-> Acetaldehyde + Glyceraldehyde3-phosphate  (cytosol)
   Genes: 1600_._13_._peg_._698

8. Sedoheptulose-7-phosphate:D-glyceraldehyde-3-phosphate glycolaldehyde transferase, EC 2.2.1.1
   Glyceraldehyde3-phosphate + Sedoheptulose7-phosphate -> ribose-5-phosphate + D-Xylulose5-phosphate  (cytosol)

9. Deoxyribokinase, EC 2.7.1.15
   ADP + H+ + deoxyribose-5-phosphate <-> ATP + Thyminose  (cytosol)
   Genes: 1600_._13_._peg_._717

10. ATP:D-Gluconate 6-phosphotransferase, EC 2.7.1.12
   ATP + GLCN <-> ADP + H+ + 6-Phospho-D-gluconate  (cytosol)
   Genes: 1600_._13_._peg_._618 or 1600_._13_._peg_._618

11. beta-D-Glucose-6-phosphate:NADP+ 1-oxoreductase, EC 1.1.1.49
   NADP + beta-D-Glucose 6-phosphate <-> NADPH + H+ + 6-phospho-D-glucono-1-5-lactone  (cytosol)
   Genes: 1600_._13_._peg_._376

12. 6-Phospho-D-glucono-1,5-lactone lactonohydrolase, EC 3.1.1.31
   H2O + 6-phospho-D-glucono-1-5-lactone -> H+ + 6-Phospho-D-gluconate  (cytosol)
   Genes: 1600_._13_._peg_._1357

Subsystem: Pentose phosphate pathway